GCF_042847175.1 (pascalaldo/bigg_models_data): genome-scale metabolic model of an organism or community that the file does not name
File GCF_042847175.1.xml in the GitHub repository pascalaldo/bigg_models_data.

The model has 1363 reactions, 855 metabolites and 897 genes. Metabolites by compartment: cytosol 595, extracellular space 178, periplasm 82.
The model file names no subsystems; reactions are grouped by the subsystem or pathway that their identifiers have in BiGG, VMH, KEGG or MetaCyc, so a group may be only a fragment of its pathway.

Subsystems (reactions, genes):
- Reactions with no subsystem: 189, 8
- Transport: 121, 171
- Nucleotide Salvage Pathway: 89, 80
- Cofactor and Prosthetic Group Biosynthesis: 83, 79
- Alternate Carbon Metabolism: 81, 113
- Transport, Inner Membrane: 52, 59
- Nucleotide Metabolism: 43, 14
- Transport, extracellular: 30, 51
- Amino Acid Metabolism: 28, 6
- Inorganic Ion Transport and Metabolism: 27, 22
- Transport, Outer Membrane Porin: 26, 2
- Glycolysis / Gluconeogenesis: 25, 39
- Arginine and proline metabolism: 23, 22
- Purine and Pyrimidine Biosynthesis: 22, 32
- Methionine Metabolism: 20, 25
- Pyrimidine metabolism: 19, 7
- Tyrosine, Tryptophan, and Phenylalanine Metabolism: 18, 23
- Valine, leucine, and isoleucine metabolism: 17, 15
- Cell Envelope Biosynthesis: 17, 21
- Murein Recycling: 15, 11
- Pentose phosphate pathway: 14, 36
- Pyruvate metabolism: 13, 27
- ATP-driven transport: 13, 20
- Threonine and Lysine Metabolism: 13, 20
- Butanoate metabolism: 12, 9
- Transport, Outer Membrane: 12, 0
- Glycine and Serine Metabolism: 11, 17
- Histidine metabolism: 11, 13
- Glycerophospholipid metabolism: 11, 9
- Cofactor and Prosthetic Group Metabolism: 11, 15
- Murein Biosynthesis: 11, 6
- Starch and sucrose metabolism: 9, 11
- Alanine and Aspartate Metabolism: 9, 15
- Secondary transporters: 9, 7
- Carbohydrate Metabolism: 8, 9
- Fructose and mannose metabolism: 8, 12
- Transport, ABC system: 8, 3
- Oxidative Phosphorylation: 8, 17
- Carbohydrates and related molecules: 8, 6
- Citric Acid Cycle: 7, 6
- Nucleotides and nucleic acids: 7, 3
- Purine metabolism: 7, 4
- Amino acids and related molecules: 7, 7
- PEP-dependent transporter: 6, 25
- Glutamate metabolism: 6, 12
- Metabolite Repair: 6, 1
- Central Metabolism: 5, 4
- Membrane Lipid Metabolism: 5, 11
- Cysteine Metabolism: 5, 13
- Alternate Carbon and Nitrogen source, Dipeptide Metabolism: 5, 1
- Transport of unknown mechanism: 5, 0
- Galactose metabolism: 5, 5
- Folate Metabolism: 5, 4
- Exchange and demand reactions: 4, 0
- Lipids: 4, 5
- Fatty Acid Degradation: 4, 1
- PHAs Metabolism: 4, 0
- Lysine biosynthesis: 4, 3
- Phenylalanine, tyrosine and tryptophan biosynthesis: 4, 4
- Fatty Acid Metabolism: 3, 1
- Riboflavin metabolism: 3, 5
- Nucleotides: 3, 2
- Stickland Reaction: 3, 3
- Glycerolipid metabolism: 3, 3
- Glycine, serine and threonine metabolism: 3, 2
- Nicotinate and nicotinamide metabolism: 3, 2
- Cell Envelope Biosynthesis, Cellulose Metabolism: 3, 0
- Oxidoreduction of electron transfer metabolites: 3, 4
- NAD Metabolism: 3, 5
- Valine, leucine and isoleucine degradation: 3, 3
- Lipid Metabolism: 3, 3
- Glyoxylate and dicarboxylate metabolism: 3, 2
- Anaplerotic Reactions: 3, 3
- Cell Wall/Membrane/Envelope Metabolism: 3, 3
- Phosphonate and phosphate metabolism: 3, 4
- Alanine, aspartate and glutamate metabolism: 2, 1
- Energy Production and Conversion: 2, 2
- aminophosphonate metabolism: 2, 1
- Purine metabolism (De novo): 2, 2
- Vitamin B12 and protoheme metabolism: 2, 1
- Aromatic Compound degradation: 2, 0
- ROS Detoxification: 2, 2
- Redox Metabolism: 2, 1
- Folate biosynthesis: 2, 0
- Alternate Carbon source: 2, 4
- Glyoxylate Metabolism: 2, 3
- Amino acid metabolism: Valine, Leucine and Isoleucine biosynthesis: 2, 1
- Biomass and maintenance functions: 2, 1
- Thiamine metabolism: 2, 0
- Alternate Carbon: 1, 1
- Pantothenate and CoA biosynthesis: 1, 0
- Urea cycle and metabolism of amino groups: 1, 0
- Aromatic Acid Breakdown: 1, 1
- Alternate Carbon, Butanediol Metabolism: 1, 2
- Coenzymes and prosthetic groups: 1, 1
- IMP Biosynthesis: 1, 1
- Cofactor and Prosthetic Group Biosynthesis, Pantothenate and CoA Biosynthesis: 1, 1
- Lysine degradation: 1, 0
- Alternate Carbon and Nitrogen source, Amines and Polyamines Metabolism: 1, 1
- Energy Metabolism: 1, 1
- Transport, solvent extrusion: 1, 1
- Phosphate and sulfur: 1, 0
- Iron uptake and metabolism: 1, 0
- Membrane bioenergetics: 1, 1
- Putative Transporters: 1, 1
- Glutathione metabolism: 1, 1
- Nitrite metabolism: 1, 1
- Citrate cycle (TCA cycle): 1, 1
- Terpenoid backbone biosynthesis: 1, 1
- Methylglyoxal Metabolism: 1, 0
- Inositol phosphate metabolism: 1, 0
- Inositol Metabolism: 1, 0
- Sulfur metabolism: 1, 0
- Cofactor biosynthesis: Folate biosynthesis: 1, 1
- beta-Alanine metabolism: 1, 1
- Other: 1, 0
- NO3 transport: 1, 0
- Nitrogen metabolism: 1, 1
- TCA cycle: 1, 1
- Vitamins and Cofactor Biosynthesis: 1, 1
- CoA Biosynthesis: 1, 1
- Translation: 1, 1
- Raffinose Metabolism: 1, 1
- Tryptophan metabolism: 1, 1
- Aminosugar metabolism: 1, 0
- Amino sugar and nucleotide sugar metabolism: 1, 1
- Channel-type facilitator: 1, 3

Biomass reaction Biomass reaction: 0.000223 10-Formyltetrahydrofolate + 0.513689 L-Alanine + 0.000223 S-Adenosyl-L-methionine + 0.295792 L-Arginine + 0.241055 L-Asparagine + 0.241055 L-Aspartate + 54.1248 ATP + 0.005205 Calcium + 0.005205 Chloride + 0.000576 Coenzyme A + 0.0001 Co2+ + 0.133508 CTP + 0.000709 Copper + 0.09158 L-Cysteine + 0.026166 DATP + 0.027017 DCTP + 0.027017 DGTP + 0.026166 DTTP + 0.000223 Flavin adenine dinucleotide oxidized + 0.006715 Fe2+ + 0.007808 Iron (Fe3+) + 0.26316 L-Glutamine + 0.26316 L-Glutamate + 0.612638 Glycine + 0.215096 GTP + 48.6015 H2O + 0.094738 L-Histidine + 0.290529 L-Isoleucine + 0.195193 Potassium + 0.450531 L-Leucine + 0.343161 L-Lysine + 0.153686 L-Methionine + 0.008675 Magnesium + 0.000223 5,10-Methylenetetrahydrofolate + 0.000691 Manganese + 0.0001 Menaquinol 8 + 0.001831 Nicotinamide adenine dinucleotide + 0.000447 Nicotinamide adenine dinucleotide phosphate + 0.185265 L-Phenylalanine + 0.221055 L-Proline + 0.000223 Pyridoxal 5'-phosphate + 0.000223 Riboflavin C17H20N4O6 + 0.215792 L-Serine + 0.004338 Sulfate + 0.000223 5,6,7,8-Tetrahydrofolate + 0.000223 Thiamine diphosphate + 0.253687 L-Threonine + 0.056843 L-Tryptophan + 0.137896 L-Tyrosine + 0.1 Undecaprenyl-diphospho-N-acetylmuramoyl-(N-acetylglucosamine)-L-ala-D-glu-meso-2,6-diaminopimeloyl-D-ala-D-ala + 0.144104 UTP + 0.423162 L-Valine + 0.000341 Zinc => 53.95 ADP + 53.95 H+ + 53.9457 Phosphate + 0.773903 Diphosphate